alkane biosynthesis II in Enterobacter hormaechei
Subsystem of Enterobacter-Hormaechei (paromita98/RECONSTRUCTION-OF-GENOME-SCALE-METABOLIC-MODEL), a genome-scale metabolic model of Enterobacter hormaechei. It holds 33 reactions.

- ATP + CoA + Butyrate → PPi + H+ + AMP + Butyryl-CoA in the cytosol. Butanoate:CoA ligase (AMP-forming) (EC 6.2.1.3), no gene assigned.
- ATP + CoA + Palmitate → PPi + H+ + AMP + Palmitoyl-CoA in the cytosol. Palmitate:CoA ligase (AMP-forming) (EC 6.2.1.3), no gene assigned.
- ATP + CoA + fa1 → PPi + AMP + fa1coa in the cytosol. FACOAL140(ISO) (EC 6.2.1.3), no gene assigned.
- ATP + CoA + fa4 → PPi + AMP + fa4coa in the cytosol. FACOAL150(anteiso) (EC 6.2.1.3), no gene assigned.
- ATP + CoA + fa3 → PPi + AMP + fa3coa in the cytosol. FACOAL150(ISO) (EC 6.2.1.3), no gene assigned.
- ATP + CoA + fa6 → PPi + AMP + fa6coa in the cytosol. FACOAL160(ISO) (EC 6.2.1.3), no gene assigned.
- ATP + CoA + fa12 → PPi + AMP + fa12coa in the cytosol. FACOAL170(anteiso) (EC 6.2.1.3), no gene assigned.
- ATP + CoA + fa11 → PPi + AMP + fa11coa in the cytosol. FACOAL170(ISO) (EC 6.2.1.3), no gene assigned.
- ATP + CoA + Myristic acid → PPi + H+ + AMP + Myristoyl-CoA in the cytosol. acyl-coenzyme A ligase (EC 6.2.1.3), no gene assigned.
- ATP [cytosol] + CoA [cytosol] + H+ [extracellular space] + Decanoate [extracellular space] → PPi [cytosol] + 2 H+ [cytosol] + AMP [cytosol] + Decanoyl-CoA [cytosol]. fatty-acid-CoA ligase (decanoate transport via vectoral Co-A coupling) (EC 6.2.1.3), no gene assigned.
- ATP [cytosol] + CoA [cytosol] + H+ [extracellular space] + ddca [extracellular space] → PPi [cytosol] + 2 H+ [cytosol] + AMP [cytosol] + Lauroyl-CoA [cytosol]. fatty-acid-CoA ligase (dodecanoate transport via vectoral Co-A coupling) (EC 6.2.1.3), no gene assigned.
- ATP [cytosol] + CoA [cytosol] + H+ [extracellular space] + Myristic acid [extracellular space] → PPi [cytosol] + 2 H+ [cytosol] + AMP [cytosol] + Myristoyl-CoA [cytosol]. fatty-acid-CoA ligase (tetradecanoate transport via vectoral Co-A coupling) (EC 6.2.1.3), no gene assigned.
- ATP [cytosol] + CoA [cytosol] + H+ [extracellular space] + tetradecenoate [extracellular space] → PPi [cytosol] + H+ [cytosol] + AMP [cytosol] + Tetradecenoyl-CoA [cytosol]. fatty-acid-CoA ligase (tetradecenoate transport via vectoral Co-A coupling) (EC 6.2.1.3), no gene assigned.
- ATP [cytosol] + CoA [cytosol] + H+ [extracellular space] + Palmitate [extracellular space] → PPi [cytosol] + 2 H+ [cytosol] + AMP [cytosol] + Palmitoyl-CoA [cytosol]. fatty-acid-CoA ligase (hexadecanoate transport via vectoral Co-A coupling) (EC 6.2.1.3), no gene assigned.
- ATP [cytosol] + CoA [cytosol] + H+ [extracellular space] + hexadecenoate [extracellular space] → PPi [cytosol] + H+ [cytosol] + AMP [cytosol] + Hexadecenoyl-CoA [cytosol]. fatty-acid-CoA ligase (hexadecenoate transport via vectoral Co-A coupling) (EC 6.2.1.3), no gene assigned.
- ATP [cytosol] + CoA [cytosol] + H+ [extracellular space] + ocdca [extracellular space] → PPi [cytosol] + 2 H+ [cytosol] + AMP [cytosol] + strcoa [cytosol]. fatty-acid-CoA ligase (octadecanoate transport via vectoral Co-A coupling) (EC 6.2.1.3), no gene assigned.
- ATP [cytosol] + CoA [cytosol] + H+ [extracellular space] + octadecenoate [extracellular space] → PPi [cytosol] + H+ [cytosol] + AMP [cytosol] + Octadecenoyl-CoA [cytosol]. fatty-acid-CoA ligase (octadecenoate transport via vectoral Co-A coupling) (EC 6.2.1.3), no gene assigned.
- ATP [cytosol] + CoA [cytosol] + H+ [extracellular space] + Hexanoate [extracellular space] → PPi [cytosol] + 2 H+ [cytosol] + AMP [cytosol] + Hexanoyl-CoA [cytosol]. fatty-acid-CoA ligase (hexanoate transport via vectoral Co-A coupling) (EC 6.2.1.3), no gene assigned.
- ATP [cytosol] + CoA [cytosol] + H+ [extracellular space] + octanoate [extracellular space] → PPi [cytosol] + 2 H+ [cytosol] + AMP [cytosol] + Octanoyl-CoA [cytosol]. fatty-acid-CoA ligase (octanoate transport via vectoral Co-A coupling) (EC 6.2.1.3), no gene assigned.
- ATP + CoA + octanoate → PPi + H+ + AMP + Octanoyl-CoA in the cytosol. octanoyl-CoA ligase (EC 6.2.1.3), no gene assigned.
- ATP + CoA + octadecynoate → PPi + AMP + Octadecynoyl-CoA in the cytosol. fatty-acid--CoA ligase (octadecynoate) (EC 6.2.1.3), no gene assigned.
- ATP + CoA + ocdca → PPi + H+ + AMP + strcoa in the cytosol. acyl-coenzyme A ligase (EC 6.2.1.3), no gene assigned.
- ATP + CoA + ddca → PPi + H+ + AMP + Lauroyl-CoA in the cytosol. acyl-coenzyme A ligase (EC 6.2.1.3), no gene assigned.
- ATP + CoA + Decanoate → PPi + H+ + AMP + Decanoyl-CoA in the cytosol. fatty-acid--CoA ligase (decanoate), peroxisomal (EC 6.2.1.3), no gene assigned.
- ATP + CoA + Fatty acid (Iso-C16:1) ⇌ PPi + H+ + AMP + Iso-C16:1 CoA in the cytosol. fatty-acid--CoA ligase (Iso-C16:1) (EC 6.2.1.3), no gene assigned.
- ATP + CoA + Fatty acid (Anteiso-C17:1) ⇌ PPi + H+ + AMP + Anteiso-C17:1 CoA in the cytosol. fatty-acid--CoA ligase (anteiso-C17:1) (EC 6.2.1.3), no gene assigned.
- ATP + CoA + Fatty acid (Iso-C17:1) ⇌ PPi + H+ + AMP + Iso-C17:1 CoA in the cytosol. fatty-acid--CoA ligase (Iso-C17:1) (EC 6.2.1.3), no gene assigned.
- ATP + CoA + fa1 → PPi + AMP + Iso-C14:0 CoA in the cytosol. fatty-acid--CoA ligase (Iso-C14:0) (EC 6.2.1.3), no gene assigned.
- ATP + CoA + fa4 → PPi + AMP + Anteiso-C15:0 CoA in the cytosol. fatty-acid--CoA ligase (anteiso-C15:0) (EC 6.2.1.3), no gene assigned.
- ATP + CoA + fa3 → PPi + AMP + Iso-C15:0 CoA in the cytosol. fatty-acid--CoA ligase (Iso-C15:0) (EC 6.2.1.3), no gene assigned.
- ATP + CoA + fa6 → PPi + AMP + Iso-C16:0 CoA in the cytosol. fatty-acid--CoA ligase (Iso-C16:0) (EC 6.2.1.3), no gene assigned.
- ATP + CoA + fa11 → PPi + AMP + Iso-C17:0 CoA in the cytosol. fatty-acid--CoA ligase (Iso-C17:0) (EC 6.2.1.3), no gene assigned.
- ATP + CoA + Oleate → PPi + H+ + AMP + cis-octadec-9-enoyl-coa in the cytosol. acyl coa transferase (c18:1(c9)) (EC 6.2.1.3), no gene assigned.